Histidine metabolism in Escherichia coli P0299438 8
Subsystem of AGORA2 Escherichia coli P0299438 8, a genome-scale metabolic model of Escherichia coli P0299438 8, version 2.01. It holds 12 reactions and 9 genes.

1. ATP phosphoribosyltransferase, EC 2.4.2.17
   ATP + 5-Phospho-alpha-D-ribose 1-diphosphate -> Diphosphate + 1-(5-Phosphoribosyl)-ATP  (cytosol)
   Genes: 1116043.3.2433_1.peg

2. phosphoribosyl-ATP pyrophosphatase, EC 3.6.1.31
   Water + 1-(5-Phosphoribosyl)-ATP -> proton + Diphosphate + 1-(5-Phosphoribosyl)-AMP  (cytosol)
   Genes: 1116043.3.2440_5_4.peg

3. phosphoribosyl-AMP cyclohydrolase, EC 3.5.4.19
   Water + 1-(5-Phosphoribosyl)-AMP -> 1-(5-Phosphoribosyl)-5-[(5-phosphoribosylamino)methylideneamino]imidazole-4-carboxamide  (cytosol)
   Genes: 1116043.3.2440_5_4.peg

4. 1-(5-phosphoribosyl)-5-[(5-phosphoribosylamino)methylideneamino)imidazole-4-carboxamide isomerase, EC 5.3.1.16
   1-(5-Phosphoribosyl)-5-[(5-phosphoribosylamino)methylideneamino]imidazole-4-carboxamide <-> 5-[(5-phospho-1-deoxyribulos-1-ylamino)methylideneamino]-1-(5-phosphoribosyl)imidazole-4-carboxamide  (cytosol)
   Genes: 1116043.3.2438_6.peg

5. Imidazole-glycerol-3-phosphate synthase, EC 2.4.2.-
   L-glutamine + 5-[(5-phospho-1-deoxyribulos-1-ylamino)methylideneamino]-1-(5-phosphoribosyl)imidazole-4-carboxamide -> 5-Amino-1-(5-Phospho-D-ribosyl)imidazole-4-carboxamide + D-erythro-1-(Imidazol-4-yl)glycerol 3-phosphate + L-glutamate + proton  (cytosol)
   Genes: 1116043.3.2437_7.peg

6. imidazoleglycerol-phosphate dehydratase, EC 4.2.1.19
   D-erythro-1-(Imidazol-4-yl)glycerol 3-phosphate -> Water + 3-(Imidazol-4-yl)-2-oxopropyl phosphate  (cytosol)
   Genes: 1116043.3.2436_11_8.peg

7. Histidinol-phosphate aminotransferase (EC 2.6.1.9)
   2-Oxoglutarate + L-Histidinol phosphate <-> L-glutamate + 3-(Imidazol-4-yl)-2-oxopropyl phosphate  (cytosol)
   Genes: 1116043.3.2435_9.peg

8. histidinol-phosphatase, EC 3.1.3.15
   Water + L-Histidinol phosphate -> L-Histidinol + hydrogenphosphate  (cytosol)
   Genes: 1116043.3.2436_11_8.peg

9. histidinol dehydrogenase, EC 1.1.1.23
   Water + L-Histidinol + 2 Nicotinamide adenine dinucleotide -> 3 proton + L-histidine + 2 Nicotinamide adenine dinucleotide - reduced  (cytosol)
   Genes: 1116043.3.2434_15.peg

10. L-histidinol:NAD+ oxidoreductase
   L-Histidinol + Nicotinamide adenine dinucleotide <-> proton + L-Histidinal + Nicotinamide adenine dinucleotide - reduced  (cytosol)
   Genes: ECP02994388_RS12635

11. L-histidinal:NAD+ oxidoreductase
   Water + L-Histidinal + Nicotinamide adenine dinucleotide -> 2 proton + L-histidine + Nicotinamide adenine dinucleotide - reduced  (cytosol)
   Genes: ECP02994388_RS12635

12. iad[c] amidohydrolase, EC 3.5.1.4
   Water + Indole-3-acetamide -> indole-3-acetate + Ammonium  (cytosol)
   Genes: ECP02994388_RS02430

Genes: 1116043.3.2433_1.peg, 1116043.3.2434_15.peg, ECP02994388_RS12635, 1116043.3.2436_11_8.peg, 1116043.3.2435_9.peg, 1116043.3.2437_7.peg, ECP02994388_RS02430, 1116043.3.2440_5_4.peg, 1116043.3.2438_6.peg